SR_LR_Cellulose (itsamit/BovineGut): Purine metabolism
Organism: an organism or community that the file does not name
101 reactions and 71 genes.
The model file names no subsystems; reactions are grouped by the subsystem or pathway that their identifiers have in BiGG, VMH, KEGG or MetaCyc, so a group may be only a fragment of its pathway.

1. ATP phosphohydrolase (protein-secreting) (rxn00062_c0sr), EC 3.6.1.15, 3.6.1.3, 3.6.1.5
   ATP + H2O → ADP + Phosphate + H+  (c0sr)
   Genes: fig|6666666.1104745.peg.2037

2. guanosine 3 5 bisdiphosphate 3 diphosphohydrolase (rxn00242_c0sr), EC 3.1.7.2
   Guanosine 3',5'-bis(diphosphate) + H2O → PPi + GDP  (c0sr)
   Genes: fig|6666666.1104745.peg.2283

3. ATP:AMP phosphotransferase (rxn00097_c0sr), EC 2.7.4.3
   ATP + AMP + H+ ⇌ 2 ADP  (c0sr)
   Genes: fig|6666666.1104745.peg.1660

4. 2'-Deoxyguanosine 5'-monophosphate phosphohydrolase (rxn01445_c0sr), EC 3.1.3.5
   dGMP + H2O → Deoxyguanosine + Phosphate  (c0sr)
   Genes: fig|6666666.1104745.peg.1240

5. Deoxyguanosine:orthophosphate ribosyltransferase (rxn01446_c0sr), EC 2.4.2.1, 2.4.2.4
   Phosphate + Deoxyguanosine ⇌ Guanine + deoxyribose-1-phosphate  (c0sr)
   Genes: fig|6666666.1104745.peg.1167

6. guanosine phosphate alpha D ribosyltransferase (rxn01548_c0sr), EC 2.4.2.1, 2.4.2.15
   Phosphate + Guanosine ⇌ Guanine + Ribose 1-phosphate  (c0sr)
   Genes: fig|6666666.1104745.peg.1167

7. GMP diphosphate 5 phospho alpha D ribosyltransferase (rxn00915_c0sr), EC 2.4.2.22, 2.4.2.7, 2.4.2.8
   PRPP + Guanine → PPi + H+ + GMP  (c0sr)
   Genes: fig|6666666.1104745.peg.1193

8. Guanosine 5'-monophosphate phosphohydrolase (rxn00913_c0sr), EC 3.1.3.5
   GMP + H2O → Phosphate + Guanosine  (c0sr)
   Genes: fig|6666666.1104745.peg.1240

9. ATP GMP phosphotransferase (rxn00239_c0sr), EC 2.7.4.8
   ATP + H+ + GMP ⇌ ADP + GDP  (c0sr)
   Genes: fig|6666666.1104745.peg.632 or fig|6666666.1104745.peg.632

10. inosine phosphate alpha D ribosyltransferase (rxn01358_c0sr), EC 2.4.2.1, 2.4.2.15
   Inosine + Phosphate ⇌ Ribose 1-phosphate + HYXN  (c0sr)
   Genes: fig|6666666.1104745.peg.1167

11. IMP diphosphate phospho D ribosyltransferase (rxn00836_c0sr), EC 2.4.2.8
   PRPP + HYXN → IMP + PPi + H+  (c0sr)
   Genes: fig|6666666.1104745.peg.1193

12. IMP:L-aspartate ligase (GDP-forming) (rxn00838_c0sr), EC 6.3.4.4
   GTP + L-Aspartate + IMP → Phosphate + GDP + 2 H+ + Adenylosuccinate  (c0sr)
   Genes: fig|6666666.1104745.peg.1767

13. N6 1 2 dicarboxyethylAMP AMP lyase fumarate forming (rxn00800_c0sr), EC 4.3.2.2
   Adenylosuccinate ⇌ AMP + Fumarate  (c0sr)
   Genes: fig|6666666.1104745.peg.1768 or fig|6666666.1104745.peg.1768

14. 1 5 Phosphoribosyl 5 amino 4 N succinocarboxamide imidazole AMP lyase (rxn03136_c0sr), EC 4.3.2.2
   SAICAR ⇌ H+ + Fumarate + AICAR  (c0sr)
   Genes: fig|6666666.1104745.peg.1768 or fig|6666666.1104745.peg.1768

15. 10 Formyltetrahydrofolate 5 phosphoribosyl 5 amino 4 imidazolecarboxamide formyltransferase (rxn03137_c0sr), EC 2.1.2.3
   10-Formyltetrahydrofolate + AICAR ⇌ Tetrahydrofolate + FAICAR  (c0sr)
   Genes: (fig|6666666.1104745.peg.1618 or fig|6666666.1104745.peg.1963) and (fig|6666666.1104745.peg.1618)

16. 10 Formyltetrahydrofolate 5 phosphoribosylglycinamide formyltransferase (rxn03004_c0sr), EC 2.1.2.2
   10-Formyltetrahydrofolate + GAR ⇌ H+ + Tetrahydrofolate + N-Formyl-GAR  (c0sr)
   Genes: fig|6666666.1104745.peg.1619 or fig|6666666.1104745.peg.1619

17. 5 Phosphoribosylformylglycinamide L glutamine amido ligase ADP forming (rxn03084_c0sr), EC 6.3.5.3
   H2O + ATP + L-Glutamine + N-Formyl-GAR → ADP + Phosphate + L-Glutamate + H+ + 5'-Phosphoribosylformylglycinamidine  (c0sr)
   Genes: (fig|6666666.1104745.peg.883) and (fig|6666666.1104745.peg.883) and unknown gene

18. 2 Formamido N1 5 phosphoribosylacetamidine cyclo ligase ADP forming (rxn02937_c0sr), EC 6.3.3.1
   5'-Phosphoribosylformylglycinamidine + ATP ⇌ AIR + ADP + Phosphate + H+  (c0sr)
   Genes: fig|6666666.1104745.peg.1620 or fig|6666666.1104745.peg.1620

19. 1-(5-Phospho-D-ribosyl)-5-amino-4-imidazolecarboxylate carboxy-lyase (rxn02938_c0sr), EC 4.1.1.21
   H+ + 5'-Phosphoribosyl-4-carboxy-5-aminoimidazole ⇌ CO2 + AIR  (c0sr)

20. IMP 1,2-hydrolase (decyclizing) (rxn00832_c0sr), EC 2.1.2.3, 3.5.4.10
   H2O + IMP ⇌ FAICAR  (c0sr)
   Genes: (fig|6666666.1104745.peg.1618 or fig|6666666.1104745.peg.1963) and (fig|6666666.1104745.peg.1618)

21. Inosine 5'-monophosphate phosphohydrolase (rxn00831_c0sr), EC 3.1.3.5, 3.1.3.99
   H2O + IMP → Phosphate + Inosine  (c0sr)
   Genes: fig|6666666.1104745.peg.1240

22. IMP:NAD+ oxidoreductase (rxn00834_c0sr), EC 1.1.1.205
   H2O + NAD + IMP ⇌ NADH + H+ + XMP  (c0sr)
   Genes: fig|6666666.1104745.peg.976

23. Xanthosine 5'-phosphate phosphohydrolase (rxn01961_c0sr), EC 3.1.3.5
   H2O + XMP → Phosphate + Xanthosine  (c0sr)
   Genes: fig|6666666.1104745.peg.1240

24. Xanthosine:orthophosphate ribosyltransferase (rxn01649_c0sr), EC 2.4.2.-, 2.4.2.1
   Phosphate + Xanthosine ⇌ XAN + Ribose 1-phosphate  (c0sr)
   Genes: fig|6666666.1104745.peg.1167

25. XMP:pyrophosphate phosphoribosyltransferase (rxn01544_c0sr), EC 2.4.2.22, 2.4.2.8
   PRPP + XAN → XMP + PPi + H+  (c0sr)
   Genes: fig|6666666.1104745.peg.1193 or fig|6666666.1104745.peg.2648

26. Adenosine phosphate alpha D ribosyltransferase (rxn01138_c0sr), EC 2.4.2.1
   Phosphate + Adenosine ⇌ Adenine + Ribose 1-phosphate  (c0sr)
   Genes: fig|6666666.1104745.peg.1167

27. Adenosine ribohydrolase (rxn00927_c0sr), EC 3.2.2.1, 3.2.2.7, 3.2.2.8
   Adenosine + H2O ⇌ D-Ribose + Adenine  (c0sr)
   Genes: fig|6666666.1104745.peg.2536

28. AMP diphosphate phospho D ribosyltransferase (rxn00139_c0sr), EC 2.4.2.7, 2.4.2.8
   PRPP + Adenine → PPi + AMP + H+  (c0sr)
   Genes: fig|6666666.1104745.peg.2538

29. Deoxyadenosine:orthophosphate ribosyltransferase (rxn01859_c0sr), EC 2.4.2.1
   Deoxyadenosine + Phosphate ⇌ Adenine + deoxyribose-1-phosphate  (c0sr)
   Genes: fig|6666666.1104745.peg.1167

30. Deoxyinosine:orthophosphate ribosyltransferase (rxn01985_c0sr), EC 2.4.2.1, 2.4.2.4
   Deoxyinosine + Phosphate ⇌ HYXN + deoxyribose-1-phosphate  (c0sr)
   Genes: fig|6666666.1104745.peg.1167

31. urate 3 ribonucleoside phosphate D ribosyltransferase (rxn06205_c0sr), EC 2.4.2.16
   Urate-3-ribonucleoside + Phosphate ⇌ Urate + Ribose 1-phosphate  (c0sr)
   Genes: fig|6666666.1104745.peg.2584

32. 2 Deoxyguanosine 5 triphosphate oxydized thioredoxin 2 oxidoreductase (rxn05234_c0sr), EC 1.17.4.2
   GTP + trdrd → dGTP + H2O + trdox  (c0sr)
   Genes: fig|6666666.1104745.peg.2367 or fig|6666666.1104745.peg.2579

33. ATP dGDP phosphotransferase (rxn01353_c0sr), EC 2.7.4.6
   ATP + dGDP ⇌ ADP + dGTP  (c0sr)
   Genes: fig|6666666.1104745.peg.2460

34. 5 phosphoribosylamine diphosphate phospho alpha D ribosyltransferase glutamate amidating (rxn00790_c0sr), EC 2.4.2.14
   H2O + L-Glutamine + PRPP → 5-Phosphoribosylamine + PPi + L-Glutamate + H+  (c0sr)
   Genes: fig|6666666.1104745.peg.1621 or fig|6666666.1104745.peg.1242

35. 5-Phospho-D-ribosylamine:glycine ligase (ADP-forming) (rxn02895_c0sr), EC 6.3.4.13
   ATP + Glycine + 5-Phosphoribosylamine → ADP + Phosphate + H+ + GAR  (c0sr)
   Genes: fig|6666666.1104745.peg.1617

36. ATP GDP phosphotransferase (rxn00237_c0sr), EC 2.7.4.6
   ATP + GDP ⇌ ADP + GTP  (c0sr)
   Genes: fig|6666666.1104745.peg.2460

37. Adenosine 5'-monophosphate phosphohydrolase (rxn00132_c0sr), EC 3.1.3.5
   H2O + AMP → Phosphate + Adenosine  (c0sr)
   Genes: fig|6666666.1104745.peg.1240

38. ATP:adenosine 5'-phosphotransferase (rxn00134_c0sr), EC 2.7.1.20, 2.7.1.74
   ATP + Adenosine ⇌ ADP + AMP + H+  (c0sr)
   Genes: fig|6666666.1104745.peg.914

39. ATP:(d)GMP phosphotransferase (rxn01509_c0sr), EC 2.7.4.12, 2.7.4.8
   ATP + H+ + dGMP ⇌ dGDP + ADP  (c0sr)
   Genes: fig|6666666.1104745.peg.632 or fig|6666666.1104745.peg.632

40. 1 5 Phosphoribosyl 5 amino 4 carboxyimidazole L aspartate ligase ADP forming (rxn03147_c0sr), EC 6.3.2.6
   5'-Phosphoribosyl-4-carboxy-5-aminoimidazole + ATP + L-Aspartate → SAICAR + ADP + Phosphate + H+  (c0sr)
   Genes: fig|6666666.1104745.peg.1623 or fig|6666666.1104745.peg.1620

41. ATP IDP phosphotransferase (rxn00515_c0sr), EC 2.7.4.6
   ATP + IDP ⇌ ADP + ITP  (c0sr)
   Genes: fig|6666666.1104745.peg.2460

42. ADPribose ribophosphohydrolase (rxn00775_c0sr), EC 3.6.1.-, 3.6.1.13, 3.6.1.21
   ADPribose + H2O → AMP + 2 H+ + ribose-5-phosphate  (c0sr)
   Genes: fig|6666666.1104745.peg.423

43. Ureidoglycine aminohydrolase (rxn03842_c0sr), EC 3.5.3.-, 3.5.3.26
   Ureidoglycine + H2O ⇌ Ureidoglycolate + NH3  (c0sr)
   Genes: fig|6666666.1104745.peg.690

44. ATP:sulfate adenylyltransferase (rxn00379_c0sr), EC 2.7.7.4
   ATP + Sulfate ⇌ PPi + APS  (c0sr)
   Genes: fig|6666666.1104745.peg.1298 or fig|6666666.1104745.peg.1297 or fig|6666666.1104745.peg.174

45. ATP:adenylylsulfate 3'-phosphotransferase (rxn00361_c0sr), EC 2.7.1.25
   ATP + APS ⇌ 3-phosphoadenylylsulfate + ADP + H+  (c0sr)
   Genes: fig|6666666.1104745.peg.1297

46. ATP GTP 3 diphosphotransferase (rxn00303_c0sr), EC 2.7.6.5
   ATP + GTP ⇌ Guanosine 5'-triphosphate,3'-diphosphate + AMP + 2 H+  (c0sr)
   Genes: fig|6666666.1104745.peg.2283

47. Urea amidohydrolase (rxn00101_c0sr), EC 3.5.1.5
   H2O + 2 H+ + Urea → CO2 + 2 NH3  (c0sr)
   Genes: fig|6666666.1104745.peg.689

48. ATP dAMP phosphotransferase (rxn01127_c0sr), EC 2.7.4.11, 2.7.4.3
   dAMP + ATP + H+ ⇌ ADP + dADP  (c0sr)
   Genes: fig|6666666.1104745.peg.1660

49. ATP dADP phosphotransferase (rxn00839_c0sr), EC 2.7.4.6
   ATP + dADP ⇌ ADP + dATP  (c0sr)
   Genes: fig|6666666.1104745.peg.2460

50. 2'-Deoxyadenosine 5'-monophosphate phosphohydrolase (rxn01507_c0sr), EC 3.1.3.5
   H2O + dAMP → Phosphate + Deoxyadenosine  (c0sr)
   Genes: fig|6666666.1104745.peg.1240

51. 5-Hydroxyisourate amidohydrolase (rxn04453_c0sr), EC 3.5.2.17
   H2O + 5-Hydroxyisourate → H+ + 5-Hydroxy-2-oxo-4-ureido-2,5-dihydro-1H-imidazole-5-carboxylate  (c0sr)
   Genes: fig|6666666.1104745.peg.2841

52. rxn04457 (rxn04457_c0sr)
   5-Hydroxy-2-oxo-4-ureido-2,5-dihydro-1H-imidazole-5-carboxylate → (R)-Allantoin + CO2  (c0sr)
   Genes: unknown gene

53. 2 Deoxyadenosine 5 triphosphate oxydized thioredoxin 2 oxidoreductase (rxn05232_c0sr), EC 1.17.4.2
   ATP + trdrd → H2O + dATP + trdox  (c0sr)
   Genes: fig|6666666.1104745.peg.2367 or fig|6666666.1104745.peg.2579

54. rxn03323 (rxn03323_c0sr), EC 3.5.3.-
   5-Ureido-4-imidazole carboxylate + H2O + 2 H+ ⇌ 5-Amino-4-imidazole carboxylate + CO2 + NH3  (c0sr)
   Genes: fig|6666666.1104745.peg.690

55. ATP phosphohydrolase (protein-secreting) (rxn00062_c0lr), EC 3.6.1.15, 3.6.1.3, 3.6.1.5
   ATP + H2O → ADP + Phosphate + H+  (c0lr)
   Genes: fig|6666666.1104740.peg.1989 or fig|6666666.1104740.peg.791

56. guanosine 3 5 bisdiphosphate 3 diphosphohydrolase (rxn00242_c0lr), EC 3.1.7.2
   Guanosine 3',5'-bis(diphosphate) + H2O → GDP + PPi  (c0lr)
   Genes: fig|6666666.1104740.peg.841

57. ATP:AMP phosphotransferase (rxn00097_c0lr), EC 2.7.4.3
   ATP + AMP + H+ ⇌ 2 ADP  (c0lr)
   Genes: fig|6666666.1104740.peg.1587

58. 2 Deoxyguanosine 5 triphosphate oxydized thioredoxin 2 oxidoreductase (rxn05234_c0lr), EC 1.17.4.2
   GTP + trdrd → dGTP + H2O + trdox  (c0lr)
   Genes: fig|6666666.1104740.peg.1937

59. dGTP triphosphohydrolase (rxn01352_c0lr), EC 3.1.5.1
   H2O + dGTP ⇌ Triphosphate + Deoxyguanosine  (c0lr)
   Genes: fig|6666666.1104740.peg.1216

60. ATP:deoxyguanosine 5'-phosphotransferase (rxn01444_c0lr), EC 2.7.1.113
   Deoxyguanosine + ATP ⇌ dGMP + ADP + H+  (c0lr)
   Genes: ((fig|6666666.1104740.peg.1838 or fig|6666666.1104740.peg.1724) and (fig|6666666.1104740.peg.1838 or fig|6666666.1104740.peg.1724)) or fig|6666666.1104740.peg.1838 or fig|6666666.1104740.peg.1724

61. ATP:(d)GMP phosphotransferase (rxn01509_c0lr), EC 2.7.4.12, 2.7.4.8
   ATP + H+ + dGMP ⇌ dGDP + ADP  (c0lr)
   Genes: fig|6666666.1104740.peg.900 or fig|6666666.1104740.peg.900

62. Adenosine ribohydrolase (rxn00927_c0lr), EC 3.2.2.1, 3.2.2.7, 3.2.2.8
   Adenosine + H2O ⇌ D-Ribose + Adenine  (c0lr)
   Genes: fig|6666666.1104740.peg.340 or fig|6666666.1104740.peg.846 or fig|6666666.1104740.peg.36

63. Xanthosine ribohydrolase (rxn01545_c0lr), EC 3.2.2.1, 3.2.2.8
   H2O + Xanthosine ⇌ XAN + D-Ribose  (c0lr)
   Genes: fig|6666666.1104740.peg.340 or fig|6666666.1104740.peg.846

64. Inosine ribohydrolase (rxn01299_c0lr), EC 3.2.2.1, 3.2.2.2, 3.2.2.8
   Inosine + H2O ⇌ D-Ribose + HYXN  (c0lr)
   Genes: fig|6666666.1104740.peg.846 or fig|6666666.1104740.peg.340

65. Guanosine ribohydrolase (rxn01226_c0lr), EC 3.2.2.1, 3.2.2.8
   H2O + Guanosine ⇌ D-Ribose + Guanine  (c0lr)
   Genes: fig|6666666.1104740.peg.846 or fig|6666666.1104740.peg.340

66. GMP diphosphate 5 phospho alpha D ribosyltransferase (rxn00915_c0lr), EC 2.4.2.22, 2.4.2.7, 2.4.2.8
   Guanine + PRPP → PPi + H+ + GMP  (c0lr)
   Genes: fig|6666666.1104740.peg.2043

67. inosine 5 phosphate NADP plus oxidoreductase aminating (rxn00837_c0lr), EC 1.6.6.8, 1.7.1.7
   GMP + NADPH + 2 H+ → NADP + NH3 + IMP  (c0lr)
   Genes: fig|6666666.1104740.peg.1861

68. IMP:L-aspartate ligase (GDP-forming) (rxn00838_c0lr), EC 6.3.4.4
   GTP + L-Aspartate + IMP → Phosphate + GDP + 2 H+ + Adenylosuccinate  (c0lr)
   Genes: fig|6666666.1104740.peg.559

69. N6 1 2 dicarboxyethylAMP AMP lyase fumarate forming (rxn00800_c0lr), EC 4.3.2.2
   Adenylosuccinate ⇌ AMP + Fumarate  (c0lr)
   Genes: fig|6666666.1104740.peg.1835 or fig|6666666.1104740.peg.1835

70. 1 5 Phosphoribosyl 5 amino 4 N succinocarboxamide imidazole AMP lyase (rxn03136_c0lr), EC 4.3.2.2
   SAICAR ⇌ H+ + Fumarate + AICAR  (c0lr)
   Genes: fig|6666666.1104740.peg.1835 or fig|6666666.1104740.peg.1835

71. 10 Formyltetrahydrofolate 5 phosphoribosyl 5 amino 4 imidazolecarboxamide formyltransferase (rxn03137_c0lr), EC 2.1.2.3
   10-Formyltetrahydrofolate + AICAR ⇌ Tetrahydrofolate + FAICAR  (c0lr)
   Genes: (fig|6666666.1104740.peg.1016) and (fig|6666666.1104740.peg.1016)

72. 10 Formyltetrahydrofolate 5 phosphoribosylglycinamide formyltransferase (rxn03004_c0lr), EC 2.1.2.2
   10-Formyltetrahydrofolate + GAR ⇌ H+ + Tetrahydrofolate + N-Formyl-GAR  (c0lr)
   Genes: fig|6666666.1104740.peg.1015 or fig|6666666.1104740.peg.1015

73. 5 Phosphoribosylformylglycinamide L glutamine amido ligase ADP forming (rxn03084_c0lr), EC 6.3.5.3
   H2O + ATP + L-Glutamine + N-Formyl-GAR → ADP + Phosphate + L-Glutamate + H+ + 5'-Phosphoribosylformylglycinamidine  (c0lr)
   Genes: (fig|6666666.1104740.peg.1011) and (fig|6666666.1104740.peg.1010) and (fig|6666666.1104740.peg.1012)

74. 2 Formamido N1 5 phosphoribosylacetamidine cyclo ligase ADP forming (rxn02937_c0lr), EC 6.3.3.1
   5'-Phosphoribosylformylglycinamidine + ATP ⇌ AIR + ADP + Phosphate + H+  (c0lr)
   Genes: fig|6666666.1104740.peg.1014 or fig|6666666.1104740.peg.1014

75. 5-amino-1-(5-phospho-D-ribosyl)imidazole:carbon-dioxide ligase (ADP-forming) (rxn05114_c0lr), EC 6.3.4.18
   ATP + H2CO3 + AIR → 5-phosphoribosyl-5-carboxyaminoimidazole + ADP + Phosphate + 2 H+  (c0lr)

76. 5-carboxyamino-1-(5-phospho-D-ribosyl)imidazole carboxymutase (rxn05115_c0lr), EC 5.4.99.18
   5'-Phosphoribosyl-4-carboxy-5-aminoimidazole ⇌ H+ + 5-phosphoribosyl-5-carboxyaminoimidazole  (c0lr)

77. IMP 1,2-hydrolase (decyclizing) (rxn00832_c0lr), EC 2.1.2.3, 3.5.4.10
   H2O + IMP ⇌ FAICAR  (c0lr)
   Genes: (fig|6666666.1104740.peg.1016) and (fig|6666666.1104740.peg.1016)

78. IMP:NAD+ oxidoreductase (rxn00834_c0lr), EC 1.1.1.205
   H2O + NAD + IMP ⇌ NADH + H+ + XMP  (c0lr)
   Genes: fig|6666666.1104740.peg.694

79. Xanthosine 5'-phosphate phosphohydrolase (rxn01961_c0lr), EC 3.1.3.5
   H2O + XMP ⇌ Phosphate + Xanthosine  (c0lr)

80. Xanthosine-5'-phosphate:ammonia ligase (AMP-forming) (rxn00916_c0lr), EC 6.3.4.1, 6.3.5.2
   ATP + NH3 + XMP → PPi + AMP + 3 H+ + GMP  (c0lr)

81. ATP GMP phosphotransferase (rxn00239_c0lr), EC 2.7.4.8
   ATP + H+ + GMP ⇌ ADP + GDP  (c0lr)
   Genes: fig|6666666.1104740.peg.900 or fig|6666666.1104740.peg.900

82. IMP diphosphate phospho D ribosyltransferase (rxn00836_c0lr), EC 2.4.2.8
   PRPP + HYXN → IMP + PPi + H+  (c0lr)
   Genes: fig|6666666.1104740.peg.2043

83. hypoxanthine:NAD+ oxidoreductase (rxn01297_c0lr), EC 1.17.1.4
   H2O + NAD + HYXN ⇌ NADH + H+ + XAN  (c0lr)

84. XMP:pyrophosphate phosphoribosyltransferase (rxn01544_c0lr), EC 2.4.2.22, 2.4.2.8
   PRPP + XAN → XMP + PPi + H+  (c0lr)
   Genes: fig|6666666.1104740.peg.2043 or fig|6666666.1104740.peg.1192

85. AMP diphosphate phospho D ribosyltransferase (rxn00139_c0lr), EC 2.4.2.7, 2.4.2.8
   PRPP + Adenine ⇌ PPi + AMP + H+  (c0lr)
   Genes: fig|6666666.1104740.peg.1094

86. Adenine aminohydrolase (rxn00926_c0lr), EC 3.5.4.2
   H2O + H+ + Adenine → NH3 + HYXN  (c0lr)

87. 5 phosphoribosylamine diphosphate phospho alpha D ribosyltransferase glutamate amidating (rxn00790_c0lr), EC 2.4.2.14
   H2O + L-Glutamine + PRPP → 5-Phosphoribosylamine + PPi + L-Glutamate + H+  (c0lr)
   Genes: fig|6666666.1104740.peg.1013

88. 5-Phospho-D-ribosylamine:glycine ligase (ADP-forming) (rxn02895_c0lr), EC 6.3.4.13
   ATP + Glycine + 5-Phosphoribosylamine → ADP + Phosphate + H+ + GAR  (c0lr)
   Genes: fig|6666666.1104740.peg.1017

89. 1 5 Phosphoribosyl 5 amino 4 carboxyimidazole L aspartate ligase ADP forming (rxn03147_c0lr), EC 6.3.2.6
   5'-Phosphoribosyl-4-carboxy-5-aminoimidazole + ATP + L-Aspartate → SAICAR + ADP + Phosphate + H+  (c0lr)
   Genes: fig|6666666.1104740.peg.1009 or fig|6666666.1104740.peg.1014

90. ADPribose ribophosphohydrolase (rxn00775_c0lr), EC 3.6.1.-, 3.6.1.13, 3.6.1.21
   ADPribose + H2O → AMP + 2 H+ + ribose-5-phosphate  (c0lr)
   Genes: fig|6666666.1104740.peg.316

91. ATP:deoxyadenosine 5'-phosphotransferase (rxn01508_c0lr), EC 2.7.1.76
   Deoxyadenosine + ATP ⇌ dAMP + ADP + H+  (c0lr)
   Genes: (fig|6666666.1104740.peg.1724 or fig|6666666.1104740.peg.1838) and (fig|6666666.1104740.peg.1838 or fig|6666666.1104740.peg.1724)

92. ATP dAMP phosphotransferase (rxn01127_c0lr), EC 2.7.4.11, 2.7.4.3
   ATP + H+ + dAMP ⇌ ADP + dADP  (c0lr)
   Genes: fig|6666666.1104740.peg.1587

93. 2 Deoxyadenosine 5 diphosphate oxidized thioredoxin 2 oxidoreductase (rxn05231_c0lr), EC 1.17.4.1
   ADP + trdrd → H2O + dADP + trdox  (c0lr)
   Genes: (fig|6666666.1104740.peg.994 or fig|6666666.1104740.peg.995) and (fig|6666666.1104740.peg.996) and (fig|6666666.1104740.peg.997)

94. ATP GTP 3 diphosphotransferase (rxn00303_c0lr), EC 2.7.6.5
   ATP + GTP ⇌ Guanosine 5'-triphosphate,3'-diphosphate + AMP + 2 H+  (c0lr)
   Genes: fig|6666666.1104740.peg.841 or fig|6666666.1104740.peg.1947

95. ATP diphosphate lyase cyclizing 3 5 cyclic AMP forming (rxn00065_c0lr), EC 4.6.1.1
   ATP → cAMP + PPi + H+  (c0lr)
   Genes: fig|6666666.1104740.peg.1894 or fig|6666666.1104740.peg.1894

96. ATP:adenosine 5'-phosphotransferase (rxn00134_c0lr), EC 2.7.1.20, 2.7.1.74
   ATP + Adenosine ⇌ ADP + AMP + H+  (c0lr)
   Genes: fig|6666666.1104740.peg.1062

97. 2 Deoxyguanosine 5 diphosphate oxidized thioredoxin 2 oxidoreductase (rxn05233_c0lr), EC 1.17.4.1
   GDP + trdrd → H2O + dGDP + trdox  (c0lr)
   Genes: (fig|6666666.1104740.peg.994 or fig|6666666.1104740.peg.995) and (fig|6666666.1104740.peg.996) and (fig|6666666.1104740.peg.997)

98. 5-Hydroxyisourate amidohydrolase (rxn04453_c0lr), EC 3.5.2.17
   H2O + 5-Hydroxyisourate → H+ + 5-Hydroxy-2-oxo-4-ureido-2,5-dihydro-1H-imidazole-5-carboxylate  (c0lr)
   Genes: fig|6666666.1104740.peg.1306

99. rxn04457 (rxn04457_c0lr)
   5-Hydroxy-2-oxo-4-ureido-2,5-dihydro-1H-imidazole-5-carboxylate → (R)-Allantoin + CO2  (c0lr)
   Genes: unknown gene

100. 2 Deoxyadenosine 5 triphosphate oxydized thioredoxin 2 oxidoreductase (rxn05232_c0lr), EC 1.17.4.2
   ATP + trdrd → H2O + dATP + trdox  (c0lr)
   Genes: fig|6666666.1104740.peg.1937

101. ATP:carbamate phosphotransferase (rxn00114_c0lr), EC 2.7.2.2
   ATP + CO2 + NH3 ⇌ ADP + 2 H+ + Carbamoylphosphate  (c0lr)